bin2.fa_assembly.RAST.mdl (vicru93/Community-scale-metabolic-modelling-in-AD): Glycerophospholipid metabolism
Organism: an organism or community that the file does not name
85 reactions and 21 genes.
The model file names no subsystems; reactions are grouped by the subsystem or pathway that their identifiers have in BiGG, VMH, KEGG or MetaCyc, so a group may be only a fragment of its pathway.

1. Lysophospholipase L1 (2-acylglycerophosphoethanolamine, n-C16:1) (periplasm), EC 3.1.1.5
   H2O + 1-Acyl-sn-glycero-3-phosphoethanolamine hexadec-9-enoyl <-> H+ + Glycerophosphoethanolamine + hexadecenoate  (cytosol)
   Genes: bin2.fa_assembly.RAST.CDS.1382

2. Lysophospholipase L2 (2-acylglycerophosphoethanolamine, n-C12:0), EC 3.1.1.5
   H2O + 2-Acyl-sn-glycero-3-phosphoethanolamine dodecanoyl <-> H+ + Glycerophosphoethanolamine + ddca  (cytosol)
   Genes: bin2.fa_assembly.RAST.CDS.1382

3. Lysophospholipase L1 (2-acylglycerophosphoethanolamine, n-C18:1) (periplasm), EC 3.1.1.5
   H2O + L-2-Lysophosphatidylethanolamine <-> H+ + Glycerophosphoethanolamine + octadecenoate  (cytosol)
   Genes: bin2.fa_assembly.RAST.CDS.1382

4. Lysophospholipase L2 (2-acylglycerophosphoethanolamine, n-C16:0), EC 3.1.1.5
   H2O + 2-Acyl-sn-glycero-3-phosphoethanolamine (n-C16:0) <-> H+ + Palmitate + Glycerophosphoethanolamine  (cytosol)
   Genes: bin2.fa_assembly.RAST.CDS.1382

5. Lysophospholipase L1 (2-acylglycerophosphotidate, n-C16:0) (periplasm), EC 3.1.1.5
   H2O + 1-hexadecanoyl-sn-glycerol 3-phosphate <-> 2 H+ + Glycerol-3-phosphate + Palmitate  (cytosol)
   Genes: bin2.fa_assembly.RAST.CDS.1382

6. Lysophospholipase L2 (2-acylglycerophosphotidate, n-C12:0), EC 3.1.1.5
   H2O + 2-dodecanoyl-sn-glycerol 3-phosphate <-> 2 H+ + Glycerol-3-phosphate + ddca  (cytosol)
   Genes: bin2.fa_assembly.RAST.CDS.1382

7. Lysophospholipase L1 (2-acylglycerophosphotidate, n-C12:0) (periplasm), EC 3.1.1.5
   H2O + 1-dodecanoyl-sn-glycerol 3-phosphate <-> H+ + Glycerol-3-phosphate + ddca  (cytosol)
   Genes: bin2.fa_assembly.RAST.CDS.1382

8. Lysophospholipase L2 (2-acylglycerophosphotidate, n-C18:1), EC 3.1.1.5
   H2O + 2-octadec-11-enoyl-sn-glycerol 3-phosphate <-> 2 H+ + Glycerol-3-phosphate + octadecenoate  (cytosol)
   Genes: bin2.fa_assembly.RAST.CDS.1382

9. Lysophospholipase L1 (2-acylglycerophosphotidate, n-C18:1) (periplasm), EC 3.1.1.5
   H2O + 1-octadec-11-enoyl-sn-glycerol 3-phosphate <-> 2 H+ + Glycerol-3-phosphate + octadecenoate  (cytosol)
   Genes: bin2.fa_assembly.RAST.CDS.1382

10. sn-Glycerol-3-phosphate:NADP+ 2-oxidoreductase, EC 1.1.1.94
   NADP + Glycerol-3-phosphate <-> NADPH + H+ + Glycerone-phosphate  (cytosol)
   Genes: bin2.fa_assembly.RAST.CDS.1310 and bin2.fa_assembly.RAST.CDS.1310_mRNA

11. sn-Glycerol-3-phosphate:NAD+ 2-oxidoreductase, EC 1.1.1.94, 1.1.1.8
   NAD + Glycerol-3-phosphate <-> NADH + H+ + Glycerone-phosphate  (cytosol)
   Genes: bin2.fa_assembly.RAST.CDS.1310 and bin2.fa_assembly.RAST.CDS.1310_mRNA

12. Lysophospholipase L2 (2-acylglycerophosphotidate, n-C18:0), EC 3.1.1.5
   H2O + 2-octadecanoyl-sn-glycerol 3-phosphate <-> 2 H+ + Glycerol-3-phosphate + ocdca  (cytosol)
   Genes: bin2.fa_assembly.RAST.CDS.1382

13. Lysophospholipase L1 (2-acylglycerophosphotidate, n-C18:0) (periplasm), EC 3.1.1.5
   H2O + 1-octadecanoyl-sn-glycerol 3-phosphate <-> H+ + Glycerol-3-phosphate + ocdca  (cytosol)
   Genes: bin2.fa_assembly.RAST.CDS.1382

14. Lysophospholipase L2 (2-acylglycerophosphotidate, n-C16:1), EC 3.1.1.5
   H2O + 2-hexadec-9-enoyl-sn-glycerol 3-phosphate <-> 2 H+ + Glycerol-3-phosphate + hexadecenoate  (cytosol)
   Genes: bin2.fa_assembly.RAST.CDS.1382

15. glycerol-3-phosphate acyltransferase (C12:0), EC 2.3.1.15
   Glycerol-3-phosphate + Dodecanoyl-ACP -> ACP + 1-dodecanoyl-sn-glycerol 3-phosphate  (cytosol)
   Genes: bin2.fa_assembly.RAST.CDS.417_mRNA and bin2.fa_assembly.RAST.CDS.417

16. Lysophospholipase L2 (2-acylglycerophosphotidate, n-C16:0), EC 3.1.1.5
   H2O + 2-hexadecanoyl-sn-glycerol 3-phosphate <-> 2 H+ + Glycerol-3-phosphate + Palmitate  (cytosol)
   Genes: bin2.fa_assembly.RAST.CDS.1382

17. Lysophospholipase L2 (2-acylglycerophosphotidate, n-C14:0), EC 3.1.1.5
   H2O + 2-tetradecanoyl-sn-glycerol 3-phosphate <-> 2 H+ + Glycerol-3-phosphate + Myristic acid  (cytosol)
   Genes: bin2.fa_assembly.RAST.CDS.1382

18. Glycerophosphodiester phosphodiesterase (Glycerophosphoserine), EC 3.1.4.46
   H2O + Glycerophosphoserine <-> L-Serine + H+ + Glycerol-3-phosphate  (cytosol)
   Genes: bin2.fa_assembly.RAST.CDS.2417_mRNA and bin2.fa_assembly.RAST.CDS.2417

19. Phosphatidylserine syntase (n-C14:0), EC 2.7.8.8
   L-Serine + CDP-1,2-ditetradecanoylglycerol -> CMP + 2 H+ + phosphatidylserine ditetradecanoyl  (cytosol)
   Genes: bin2.fa_assembly.RAST.CDS.775_mRNA and bin2.fa_assembly.RAST.CDS.775

20. Phosphatidylserine decarboxylase (n-C14:0), EC 4.1.1.65
   2 H+ + phosphatidylserine ditetradecanoyl -> CO2 + phosphatidylethanolamine ditetradecanoyl  (cytosol)
   Genes: bin2.fa_assembly.RAST.CDS.776 and bin2.fa_assembly.RAST.CDS.776_mRNA

21. Phosphatidylserine syntase (n-C16:1), EC 2.7.8.8
   L-Serine + CDP-1,2-dihexadec-9-enoylglycerol -> CMP + 2 H+ + phosphatidylserine dihexadec-9-enoyl  (cytosol)
   Genes: bin2.fa_assembly.RAST.CDS.775_mRNA and bin2.fa_assembly.RAST.CDS.775

22. Phosphatidylserine decarboxylase (n-C16:1), EC 4.1.1.65
   2 H+ + phosphatidylserine dihexadec-9-enoyl -> CO2 + phosphatidylethanolamine dihexadec-9enoyl  (cytosol)
   Genes: bin2.fa_assembly.RAST.CDS.776 and bin2.fa_assembly.RAST.CDS.776_mRNA

23. Phosphatidylserine syntase (n-C18:0), EC 2.7.8.8
   L-Serine + CDP-1,2-dioctadecanoylglycerol -> CMP + 2 H+ + phosphatidylserine dioctadecanoyl  (cytosol)
   Genes: bin2.fa_assembly.RAST.CDS.775_mRNA and bin2.fa_assembly.RAST.CDS.775

24. Phosphatidylserine decarboxylase (n-C18:0), EC 4.1.1.65
   2 H+ + phosphatidylserine dioctadecanoyl -> CO2 + phosphatidylethanolamine dioctadecanoyl  (cytosol)
   Genes: bin2.fa_assembly.RAST.CDS.776 and bin2.fa_assembly.RAST.CDS.776_mRNA

25. Phosphatidylserine syntase (n-C12:0), EC 2.7.8.8
   L-Serine + CDP-1,2-didodecanoylglycerol -> CMP + 2 H+ + phosphatidylserine didodecanoyl  (cytosol)
   Genes: bin2.fa_assembly.RAST.CDS.775_mRNA and bin2.fa_assembly.RAST.CDS.775

26. Phosphatidylserine decarboxylase (n-C12:0), EC 4.1.1.65
   2 H+ + phosphatidylserine didodecanoyl -> CO2 + phosphatidylethanolamine didodecanoyl  (cytosol)
   Genes: bin2.fa_assembly.RAST.CDS.776 and bin2.fa_assembly.RAST.CDS.776_mRNA

27. Phosphatidylserine syntase (n-C18:1), EC 2.7.8.8
   L-Serine + CDP-1,2-dioctadec-11-enoylglycerol -> CMP + 2 H+ + phosphatidylserine dioctadec-11-enoyl  (cytosol)
   Genes: bin2.fa_assembly.RAST.CDS.775_mRNA and bin2.fa_assembly.RAST.CDS.775

28. Phosphatidylserine decarboxylase (n-C18:1), EC 4.1.1.65
   2 H+ + phosphatidylserine dioctadec-11-enoyl -> CO2 + phosphatidylethanolamine dioctadec-11-enoyl  (cytosol)
   Genes: bin2.fa_assembly.RAST.CDS.776 and bin2.fa_assembly.RAST.CDS.776_mRNA

29. Phosphatidylserine syntase (n-C14:1), EC 2.7.8.8
   L-Serine + CDP-1,2-ditetradec-7-enoylglycerol -> CMP + 2 H+ + phosphatidylserine ditetradec-7-enoyl  (cytosol)
   Genes: bin2.fa_assembly.RAST.CDS.775_mRNA and bin2.fa_assembly.RAST.CDS.775

30. Phosphatidylserine decarboxylase (n-C14:1), EC 4.1.1.65
   2 H+ + phosphatidylserine ditetradec-7-enoyl -> CO2 + phosphatidylethanolamine ditetradec-7-enoyl  (cytosol)
   Genes: bin2.fa_assembly.RAST.CDS.776 and bin2.fa_assembly.RAST.CDS.776_mRNA

31. Phosphatidylserine syntase (n-C16:0), EC 2.7.8.8
   L-Serine + CDP-1,2-dihexadecanoylglycerol -> CMP + 2 H+ + phosphatidylserine dihexadecanoyl  (cytosol)
   Genes: bin2.fa_assembly.RAST.CDS.775_mRNA and bin2.fa_assembly.RAST.CDS.775

32. Phosphatidylserine decarboxylase (n-C16:0), EC 4.1.1.65
   2 H+ + phosphatidylserine dihexadecanoyl -> CO2 + phosphatidylethanolamine dihexadecanoyl  (cytosol)
   Genes: bin2.fa_assembly.RAST.CDS.776 and bin2.fa_assembly.RAST.CDS.776_mRNA

33. glycerol-3-phosphate acyltransferase (C14:1), EC 2.3.1.15
   2 H+ + Glycerol-3-phosphate + Tetradecenoyl-ACP -> ACP + 1-tetradec-7-enoyl-sn-glycerol 3-phosphate  (cytosol)
   Genes: bin2.fa_assembly.RAST.CDS.417_mRNA and bin2.fa_assembly.RAST.CDS.417

34. Lysophospholipase L1 (2-acylglycerophosphotidate, n-C14:1) (periplasm), EC 3.1.1.5
   H2O + 1-tetradec-7-enoyl-sn-glycerol 3-phosphate -> 2 H+ + Glycerol-3-phosphate + tetradecenoate  (cytosol)
   Genes: bin2.fa_assembly.RAST.CDS.1382

35. glycerol-3-phosphate acyltransferase (C16:0), EC 2.3.1.15
   2 H+ + Glycerol-3-phosphate + Palmitoyl-ACP -> ACP + 1-hexadecanoyl-sn-glycerol 3-phosphate  (cytosol)
   Genes: bin2.fa_assembly.RAST.CDS.417_mRNA and bin2.fa_assembly.RAST.CDS.417

36. Lysophospholipase L1 (2-acylglycerophosphotidate, n-C16:1) (periplasm), EC 3.1.1.5
   H2O + 1-hexadec-9-enoyl-sn-glycerol 3-phosphate <-> 2 H+ + Glycerol-3-phosphate + hexadecenoate  (cytosol)
   Genes: bin2.fa_assembly.RAST.CDS.1382

37. Lysophospholipase L1 (2-acylglycerophosphotidate, n-C14:0) (periplasm), EC 3.1.1.5
   H2O + 1-tetradecanoyl-sn-glycerol 3-phosphate <-> H+ + Glycerol-3-phosphate + Myristic acid  (cytosol)
   Genes: bin2.fa_assembly.RAST.CDS.1382

38. Phosphatidylglycerol synthase (n-C18:0), EC 2.7.8.5
   Glycerol-3-phosphate + CDP-1,2-dioctadecanoylglycerol -> CMP + Phosphatidylglycerophosphate dioctadecanoyl  (cytosol)

39. phosphatidylglycerol phosphate phosphatase (n-C18:0), EC 3.1.3.27
   Phosphatidylglycerophosphate dioctadecanoyl + H2O -> Phosphate + H+ + Phosphatidylglycerol dioctadecanoyl  (cytosol)

40. Lysophospholipase L2 (2-acylglycerophosphoethanolamine, n-C14:0), EC 3.1.1.5
   H2O + 2-Acyl-sn-glycero-3-phosphoethanolamine tetradecanoyl <-> H+ + Glycerophosphoethanolamine + Myristic acid  (cytosol)
   Genes: bin2.fa_assembly.RAST.CDS.1382

41. Lysophospholipase L2 (2-acylglycerophosphoethanolamine, n-C18:1), EC 3.1.1.5
   H2O + 2-Acyl-sn-glycero-3-phosphoethanolamine octadec-11-enoyl <-> H+ + Glycerophosphoethanolamine + octadecenoate  (cytosol)
   Genes: bin2.fa_assembly.RAST.CDS.1382

42. Lysophospholipase L2 (2-acylglycerophosphoethanolamine, n-C18:0), EC 3.1.1.5
   H2O + 2-Acyl-sn-glycero-3-phosphoethanolamine (n-C18:0) <-> H+ + Glycerophosphoethanolamine + ocdca  (cytosol)
   Genes: bin2.fa_assembly.RAST.CDS.1382

43. Lysophospholipase L1 (2-acylglycerophosphoethanolamine, n-C14:0) (periplasm), EC 3.1.1.5
   H2O + 1-Acyl-sn-glycero-3-phosphoethanolamine tetradecanoyl <-> H+ + Glycerophosphoethanolamine + Myristic acid  (cytosol)
   Genes: bin2.fa_assembly.RAST.CDS.1382

44. Lysophospholipase L1 (2-acylglycerophosphoethanolamine, n-C12:0) (periplasm), EC 3.1.1.5
   H2O + 1-Acyl-sn-glycero-3-phosphoethanolamine dodecanoyl <-> H+ + Glycerophosphoethanolamine + ddca  (cytosol)
   Genes: bin2.fa_assembly.RAST.CDS.1382

45. sn-Glycero-3-phosphoethanolamine glycerophosphohydrolase, EC 3.1.4.2, 3.1.4.46
   H2O + Glycerophosphoethanolamine -> H+ + Glycerol-3-phosphate + Aminoethanol  (cytosol)
   Genes: bin2.fa_assembly.RAST.CDS.2417_mRNA and bin2.fa_assembly.RAST.CDS.2417

46. Lysophospholipase L1 (2-acylglycerophosphoethanolamine, n-C16:0) (periplasm), EC 3.1.1.5
   H2O + 1-Acyl-sn-glycero-3-phosphoethanolamine hexadecanoyl <-> H+ + Palmitate + Glycerophosphoethanolamine  (cytosol)
   Genes: bin2.fa_assembly.RAST.CDS.1382

47. Lysophospholipase L1 (2-acylglycerophosphoglycerol, n-C16:0) (periplasm), EC 3.1.1.5
   H2O + 1-Acyl-sn-glycero-3-phosphoglycerol hexadecanoyl <-> H+ + Palmitate + Glycerophosphoglycerol  (cytosol)
   Genes: bin2.fa_assembly.RAST.CDS.1382

48. Lysophospholipase L2 (2-acylglycerophosphoglycerol, n-C16:0), EC 3.1.1.5
   H2O + 2-Acyl-sn-glycero-3-phosphoglycerol hexadecanoyl <-> H+ + Palmitate + Glycerophosphoglycerol  (cytosol)
   Genes: bin2.fa_assembly.RAST.CDS.1382

49. Glycerophosphodiester phosphodiesterase (Glycerophosphoglycerol), EC 3.1.4.46
   H2O + Glycerophosphoglycerol -> H+ + Glycerol-3-phosphate + Glycerol  (cytosol)
   Genes: bin2.fa_assembly.RAST.CDS.2417_mRNA and bin2.fa_assembly.RAST.CDS.2417

50. Lysophospholipase L1 (2-acylglycerophosphoglycerol, n-C16:1) (periplasm), EC 3.1.1.5
   H2O + 1-Acyl-sn-glycero-3-phosphoglycerol hexadec-9-enoyl <-> H+ + Glycerophosphoglycerol + hexadecenoate  (cytosol)
   Genes: bin2.fa_assembly.RAST.CDS.1382

51. Lysophospholipase L2 (2-acylglycerophosphoglycerol, n-C12:0), EC 3.1.1.5
   H2O + 2-Acyl-sn-glycero-3-phosphoglycerol dodecanoyl <-> H+ + ddca + Glycerophosphoglycerol  (cytosol)
   Genes: bin2.fa_assembly.RAST.CDS.1382

52. Lysophospholipase L1 (2-acylglycerophosphoglycerol, n-C12:0) (periplasm), EC 3.1.1.5
   H2O + 1-Acyl-sn-glycero-3-phosphoglycerol dodecanoyl <-> H+ + ddca + Glycerophosphoglycerol  (cytosol)
   Genes: bin2.fa_assembly.RAST.CDS.1382

53. Lysophospholipase L1 (2-acylglycerophosphoglycerol, n-C18:0) (periplasm), EC 3.1.1.5
   H2O + 1-Acyl-sn-glycero-3-phosphoglycerol octadecanoyl <-> H+ + ocdca + Glycerophosphoglycerol  (cytosol)
   Genes: bin2.fa_assembly.RAST.CDS.1382

54. Lysophospholipase L2 (2-acylglycerophosphoglycerol, n-C18:0), EC 3.1.1.5
   H2O + 2-Acyl-sn-glycero-3-phosphoglycerol octadecanoyl <-> H+ + ocdca + Glycerophosphoglycerol  (cytosol)
   Genes: bin2.fa_assembly.RAST.CDS.1382

55. Phospholipase A1 (phosphatidate, n-C18:0) (periplasm), EC 3.1.1.32
   H+ + ocdca + 2-octadecanoyl-sn-glycerol 3-phosphate -> H2O + 1,2-dioctadecanoyl-sn-glycerol 3-phosphate  (cytosol)

56. CDP-diacylglycerol synthetase (n-C18:0), EC 2.7.7.41
   CTP + 1,2-dioctadecanoyl-sn-glycerol 3-phosphate -> PPi + H+ + CDP-1,2-dioctadecanoylglycerol  (cytosol)
   Genes: bin2.fa_assembly.RAST.CDS.492 and bin2.fa_assembly.RAST.CDS.492_mRNA

57. Lysophospholipase L1 (2-acylglycerophosphoglycerol, n-C14:1) (periplasm), EC 3.1.1.5
   H2O + 1-Acyl-sn-glycero-3-phosphoglycerol tetradec-7-enoyl <-> H+ + Glycerophosphoglycerol + tetradecenoate  (cytosol)
   Genes: bin2.fa_assembly.RAST.CDS.1382

58. Lysophospholipase L2 (2-acylglycerophosphoglycerol, n-C14:0), EC 3.1.1.5
   H2O + 2-Acyl-sn-glycero-3-phosphoglycerol tetradecanoyl <-> H+ + Glycerophosphoglycerol + Myristic acid  (cytosol)
   Genes: bin2.fa_assembly.RAST.CDS.1382

59. Lysophospholipase L2 (2-acylglycerophosphoglycerol, n-C18:1), EC 3.1.1.5
   H2O + 2-Acyl-sn-glycero-3-phosphoglycerol octadec-11-enoyl <-> H+ + Glycerophosphoglycerol + octadecenoate  (cytosol)
   Genes: bin2.fa_assembly.RAST.CDS.1382

60. Lysophospholipase L1 (2-acylglycerophosphoglycerol, n-C14:0) (periplasm), EC 3.1.1.5
   H2O + 1-Acyl-sn-glycero-3-phosphoglycerol tetradecanoyl <-> H+ + Glycerophosphoglycerol + Myristic acid  (cytosol)
   Genes: bin2.fa_assembly.RAST.CDS.1382

61. Lysophospholipase L1 (2-acylglycerophosphoglycerol, n-C18:1) (periplasm), EC 3.1.1.5
   H2O + 1-Acyl-sn-glycero-3-phosphoglycerol octadec-11-enoyl <-> H+ + Glycerophosphoglycerol + octadecenoate  (cytosol)
   Genes: bin2.fa_assembly.RAST.CDS.1382

62. Lysophospholipase L2 (2-acylglycerophosphoglycerol, n-C16:1), EC 3.1.1.5
   H2O + 2-Acyl-sn-glycero-3-phosphoglycerol hexadec-9-enoyl <-> H+ + Glycerophosphoglycerol + hexadecenoate  (cytosol)
   Genes: bin2.fa_assembly.RAST.CDS.1382

63. Lysophospholipase L2 (2-acylglycerophosphoethanolamine, n-C16:1), EC 3.1.1.5
   H2O + 2-Acyl-sn-glycero-3-phosphoethanolamine hexadec-9-enoyl <-> H+ + Glycerophosphoethanolamine + hexadecenoate  (cytosol)
   Genes: bin2.fa_assembly.RAST.CDS.1382

64. Lysophospholipase L1 (2-acylglycerophosphoethanolamine, n-C14:1) (periplasm), EC 3.1.1.5
   H2O + 1-Acyl-sn-glycero-3-phosphoethanolamine tetradec-7-enoyl <-> H+ + Glycerophosphoethanolamine + tetradecenoate  (cytosol)
   Genes: bin2.fa_assembly.RAST.CDS.1382

65. 1-tetradecanoyl-sn-glycerol 3-phosphate O-acyltransferase (n-C14:0), EC 2.3.1.51
   H+ + Myristoyl-ACP + 1-tetradecanoyl-sn-glycerol 3-phosphate -> ACP + 1,2-ditetradecanoyl-sn-glycerol 3-phosphate  (cytosol)
   Genes: bin2.fa_assembly.RAST.CDS.1323_mRNA and bin2.fa_assembly.RAST.CDS.1323

66. CDP-diacylglycerol synthetase (n-C14:0), EC 2.7.7.41
   CTP + 1,2-ditetradecanoyl-sn-glycerol 3-phosphate -> PPi + H+ + CDP-1,2-ditetradecanoylglycerol  (cytosol)
   Genes: bin2.fa_assembly.RAST.CDS.492 and bin2.fa_assembly.RAST.CDS.492_mRNA

67. diacylglycerol kinase (n-C14:1), EC 2.7.1.107
   ATP + 1,2-Diacyl-sn-glycerol ditetradec-7-enoyl -> ADP + 1,2-ditetradec-7-enoyl-sn-glycerol 3-phosphate  (cytosol)
   Genes: bin2.fa_assembly.RAST.CDS.1813 and bin2.fa_assembly.RAST.CDS.1813_mRNA

68. CDP-diacylglycerol synthetase (n-C14:1), EC 2.7.7.41
   CTP + 1,2-ditetradec-7-enoyl-sn-glycerol 3-phosphate -> PPi + H+ + CDP-1,2-ditetradec-7-enoylglycerol  (cytosol)
   Genes: bin2.fa_assembly.RAST.CDS.492 and bin2.fa_assembly.RAST.CDS.492_mRNA

69. sn-Glycero-3-phosphocholine glycerophosphohydrolase, EC 3.1.4.2, 3.1.4.46
   H2O + Glycerophosphocholine -> H+ + Glycerol-3-phosphate + Choline  (cytosol)
   Genes: bin2.fa_assembly.RAST.CDS.2417_mRNA and bin2.fa_assembly.RAST.CDS.2417

70. diacylglycerol kinase (n-C18:1), EC 2.7.1.107
   ATP + 1,2-Diacyl-sn-glycerol dioctadec-11-enoyl <-> ADP + 1,2-dioctadec-11-enoyl-sn-glycerol 3-phosphate  (cytosol)
   Genes: bin2.fa_assembly.RAST.CDS.1813 and bin2.fa_assembly.RAST.CDS.1813_mRNA

71. CDP-diacylglycerol synthetase (n-C18:1), EC 2.7.7.41
   CTP + 1,2-dioctadec-11-enoyl-sn-glycerol 3-phosphate -> PPi + H+ + CDP-1,2-dioctadec-11-enoylglycerol  (cytosol)
   Genes: bin2.fa_assembly.RAST.CDS.492 and bin2.fa_assembly.RAST.CDS.492_mRNA

72. diacylglycerol kinase (n-C16:0), EC 2.7.1.107
   ATP + 1,2-Diacyl-sn-glycerol dihexadecanoyl -> ADP + 1,2-dihexadecanoyl-sn-glycerol 3-phosphate  (cytosol)
   Genes: bin2.fa_assembly.RAST.CDS.1813 and bin2.fa_assembly.RAST.CDS.1813_mRNA

73. CDP-diacylglycerol synthetase (n-C16:0), EC 2.7.7.41
   CTP + 1,2-dihexadecanoyl-sn-glycerol 3-phosphate -> PPi + H+ + CDP-1,2-dihexadecanoylglycerol  (cytosol)
   Genes: bin2.fa_assembly.RAST.CDS.492 and bin2.fa_assembly.RAST.CDS.492_mRNA

74. Lysophospholipase L2 (2-acylglycerophosphoglycerol, n-C14:1), EC 3.1.1.5
   H2O + 2-Acyl-sn-glycero-3-phosphoglycerol tetradec-7-enoyl -> H+ + Glycerophosphoglycerol + tetradecenoate  (cytosol)
   Genes: bin2.fa_assembly.RAST.CDS.1382

75. diacylglycerol kinase (n-C18:0), EC 2.7.1.107
   ATP + 1,2-Diacyl-sn-glycerol dioctadecanoyl -> ADP + 1,2-dioctadecanoyl-sn-glycerol 3-phosphate  (cytosol)
   Genes: bin2.fa_assembly.RAST.CDS.1813 and bin2.fa_assembly.RAST.CDS.1813_mRNA

76. 1-octadec-7-enoyl-sn-glycerol 3-phosphate O-acyltransferase (n-C18:1), EC 2.3.1.51
   H+ + Octadecenoyl-ACP + 1-octadec-11-enoyl-sn-glycerol 3-phosphate -> ACP + 1,2-dioctadec-11-enoyl-sn-glycerol 3-phosphate  (cytosol)
   Genes: bin2.fa_assembly.RAST.CDS.1323_mRNA and bin2.fa_assembly.RAST.CDS.1323

77. Lysophospholipase L2 (2-acylglycerophosphoethanolamine, n-C14:1), EC 3.1.1.5
   H2O + 2-Acyl-sn-glycero-3-phosphoethanolamine tetradec-7-enoyl -> H+ + Glycerophosphoethanolamine + tetradecenoate  (cytosol)
   Genes: bin2.fa_assembly.RAST.CDS.1382

78. Lysophospholipase L1 (2-acylglycerophosphoethanolamine, n-C18:0) (periplasm), EC 3.1.1.5
   H2O + H+ + L-2-Lysophosphatidylethanolamine -> Glycerophosphoethanolamine + ocdca  (cytosol)
   Genes: bin2.fa_assembly.RAST.CDS.1382

79. Lysophospholipase L2 (2-acylglycerophosphotidate, n-C14:1), EC 3.1.1.5
   H2O + 2-tetradec-7-enoyl-sn-glycerol 3-phosphate -> 2 H+ + Glycerol-3-phosphate + tetradecenoate  (cytosol)
   Genes: bin2.fa_assembly.RAST.CDS.1382

80. diacylglycerol kinase (n-C12:0), EC 2.7.1.107
   ATP + 1,2-Diacyl-sn-glycerol didodecanoyl -> ADP + 1,2-didodecanoyl-sn-glycerol 3-phosphate  (cytosol)
   Genes: bin2.fa_assembly.RAST.CDS.1813 and bin2.fa_assembly.RAST.CDS.1813_mRNA

81. CDP-diacylglycerol synthetase (n-C12:0), EC 2.7.7.41
   CTP + 1,2-didodecanoyl-sn-glycerol 3-phosphate -> PPi + H+ + CDP-1,2-didodecanoylglycerol  (cytosol)
   Genes: bin2.fa_assembly.RAST.CDS.492 and bin2.fa_assembly.RAST.CDS.492_mRNA

82. diacylglycerol kinase (n-C14:0), EC 2.7.1.107
   ATP + 1,2-Diacyl-sn-glycerol ditetradecanoyl -> ADP + 1,2-ditetradecanoyl-sn-glycerol 3-phosphate  (cytosol)
   Genes: bin2.fa_assembly.RAST.CDS.1813 and bin2.fa_assembly.RAST.CDS.1813_mRNA

83. aldose reductase (acetol)
   NADH + H+ + Acetol <-> NAD + (R)-1,2-Propanediol  (cytosol)
   Genes: bin2.fa_assembly.RAST.CDS.1585_mRNA and bin2.fa_assembly.RAST.CDS.2151 and bin2.fa_assembly.RAST.CDS.1585 and bin2.fa_assembly.RAST.CDS.2151_mRNA

84. diacylglycerol kinase (n-C16:1), EC 2.7.1.107
   ATP + 1,2-Diacyl-sn-glycerol dihexadec-9-enoyl -> ADP + 1,2-dihexadec-9-enoyl-sn-glycerol 3-phosphate  (cytosol)
   Genes: bin2.fa_assembly.RAST.CDS.1813 and bin2.fa_assembly.RAST.CDS.1813_mRNA

85. CDP-diacylglycerol synthetase (n-C16:1), EC 2.7.7.41
   CTP + 1,2-dihexadec-9-enoyl-sn-glycerol 3-phosphate -> PPi + H+ + CDP-1,2-dihexadec-9-enoylglycerol  (cytosol)
   Genes: bin2.fa_assembly.RAST.CDS.492 and bin2.fa_assembly.RAST.CDS.492_mRNA

Genes: bin2.fa_assembly.RAST.CDS.1382, bin2.fa_assembly.RAST.CDS.1323_mRNA, bin2.fa_assembly.RAST.CDS.1323, bin2.fa_assembly.RAST.CDS.1813, bin2.fa_assembly.RAST.CDS.1813_mRNA, bin2.fa_assembly.RAST.CDS.492, bin2.fa_assembly.RAST.CDS.492_mRNA, bin2.fa_assembly.RAST.CDS.775_mRNA, bin2.fa_assembly.RAST.CDS.775, bin2.fa_assembly.RAST.CDS.2417_mRNA, bin2.fa_assembly.RAST.CDS.2417, bin2.fa_assembly.RAST.CDS.776, bin2.fa_assembly.RAST.CDS.776_mRNA, bin2.fa_assembly.RAST.CDS.1310, bin2.fa_assembly.RAST.CDS.1310_mRNA, bin2.fa_assembly.RAST.CDS.417_mRNA, bin2.fa_assembly.RAST.CDS.417, bin2.fa_assembly.RAST.CDS.1585_mRNA, bin2.fa_assembly.RAST.CDS.2151, bin2.fa_assembly.RAST.CDS.1585, bin2.fa_assembly.RAST.CDS.2151_mRNA